Lactobacillus rhamnosus strain Lrh10 (Tjmoutinho/Lactobacillus): Alanine, aspartate and glutamate metabolism
Organism: Lacticaseibacillus rhamnosus
12 reactions and 13 genes.
The model file names no subsystems; reactions are grouped by the subsystem or pathway that their identifiers have in BiGG, VMH, KEGG or MetaCyc, so a group may be only a fragment of its pathway.

1. Succinate-semialdehyde:NADP+ oxidoreductase (rxn00509_c), EC 1.2.1.16, 1.2.1.79
   H2O + NADP + 4-Oxobutanoate -> NADPH + Succinate + 2 H+  (cytosol)
   Genes: 47715_._170_._peg_._2938

2. N-Acetyl-L-aspartate amidohydrolase (rxn00345_c), EC 3.5.1.15
   H2O + N-Acetyl-L-aspartate <-> Acetate + L-Aspartate  (cytosol)
   Genes: 47715_._170_._peg_._2721

3. L-Aspartate:2-oxoglutarate aminotransferase (rxn00260_c), EC 2.6.1.1
   2-Oxoglutarate + L-Aspartate <-> L-Glutamate + Oxaloacetate  (cytosol)
   Genes: 47715_._170_._peg_._2148 or 47715_._170_._peg_._48

4. L-Glutamate:ammonia ligase (ADP-forming) (rxn00187_c), EC 6.3.1.2
   ATP + NH3 + L-Glutamate -> ADP + Phosphate + L-Glutamine + H+  (cytosol)
   Genes: 47715_._170_._peg_._2236

5. L-Glutamate:NADP+ oxidoreductase (transaminating) (rxn00085_c), EC 1.4.1.13
   NADP + 2 L-Glutamate <-> NADPH + 2-Oxoglutarate + L-Glutamine + H+  (cytosol)
   Genes: 47715_._170_._peg_._95 and 47715_._170_._peg_._96

6. L-Glutamate:NADP+ oxidoreductase (deaminating) (rxn00184_c), EC 1.4.1.3, 1.4.1.4
   H2O + NADP + L-Glutamate <-> NADPH + NH3 + 2-Oxoglutarate + H+  (cytosol)
   Genes: 47715_._170_._peg_._358

7. L-Citrulline:L-aspartate ligase (AMP-forming) (rxn01434_c), EC 6.3.4.5
   ATP + L-Aspartate + Citrulline <-> PPi + AMP + 2 H+ + L-Argininosuccinate  (cytosol)
   Genes: 47715_._170_._peg_._2667

8. 2-(Nomega-L-arginino)succinate arginine-lyase (fumarate-forming) (rxn00802_c), EC 4.3.2.1
   L-Argininosuccinate <-> L-Arginine + Fumarate  (cytosol)
   Genes: 47715_._170_._peg_._2666

9. L-Aspartate ammonia-lyase (rxn00347_c), EC 3.5.1.38, 4.3.1.1
   L-Aspartate <-> NH3 + Fumarate  (cytosol)
   Genes: 47715_._170_._peg_._1927

10. Succinate-semialdehyde:NAD+ oxidoreductase (rxn00508_c), EC 1.2.1.16, 1.2.1.24
   H2O + NAD + 4-Oxobutanoate -> NADH + Succinate + 2 H+  (cytosol)
   Genes: 47715_._170_._peg_._2938

11. Carbon-dioxide:ammonia ligase (ADP-forming,carbamate-phosphorylating) (rxn00113_c), EC 6.3.4.16, 6.3.4.16-
   H2O + 2 ATP + CO2 + NH3 <-> 2 ADP + Phosphate + 3 H+ + Carbamoylphosphate  (cytosol)
   Genes: 47715_._170_._peg_._1030

12. L-Asparagine amidohydrolase (rxn00342_c), EC 3.5.1.1, 3.5.1.38
   H2O + L-Asparagine -> NH3 + L-Aspartate  (cytosol)
   Genes: 47715_._170_._peg_._721

Genes: 47715_._170_._peg_._2938, 47715_._170_._peg_._2666, 47715_._170_._peg_._2721, 47715_._170_._peg_._2236, 47715_._170_._peg_._1030, 47715_._170_._peg_._358, 47715_._170_._peg_._2148, 47715_._170_._peg_._48, 47715_._170_._peg_._2667, 47715_._170_._peg_._95, 47715_._170_._peg_._96, 47715_._170_._peg_._721, 47715_._170_._peg_._1927